matlab (sysbiolux/ISB705MetabolicNetworkModeling): Keratan sulfate degradation
Organism: Homo sapiens
76 reactions and 11 genes.

- H2O + Keratan Sulfate I -> L-Fucose + Keratan Sulfate I, Degradation Product 1 in the extracellular space. Alpha-Fucosidase, Extracellular (EC 3.2.1.51), encoded by FUCA2. PMID 10460218, 11389735, 12604617, 2317201.
- H2O + Keratan Sulfate I -> L-Fucose + Keratan Sulfate I, Degradation Product 1 in the lysosome. Alpha-Fucosidase, Lysosomal (EC 3.2.1.51), encoded by FUCA1. PMID 11870229, 1769200, 2803312, 2983333.
- H2O + Keratan Sulfate I, Degradation Product 1 -> Protein Asparagine + Keratan Sulfate I, Degradation Product 2 in the lysosome. Glycosylasparaginase, Lysosomal (EC 3.5.1.26), encoded by AGA. PMID 1703489, 2401370, 8002961.
- H2O + Keratan Sulfate I, Degradation Product 2 -> N-Acetyl-D-Glucosamine + Keratan Sulfate I, Degradation Product 3 in the lysosome. Endo-Beta-N-Acetylglucosaminidase, Lysosomal (EC 3.2.1.96), no gene assigned.
- H2O + Keratan Sulfate I, Degradation Product 3 -> N-Acetylneuraminate + Keratan Sulfate I, Degradation Product 4 in the lysosome. Sialidase, Lysosomal (EC 3.2.1.18), encoded by CTSA and GLB1 and GALNS and NEU1. PMID 11550799, 1755850, 1794986, 1953646, 2111707, 3143362, 39554, 7213753, 7575473, 8985184, 9020182, 9054950.
- H2O + Keratan Sulfate I, Degradation Product 4 <-> H+ + Sulfate + Keratan Sulfate I, Degradation Product 5 in the lysosome. Galactose-6-Sulfate Sulfatase, Lysosomal (EC 3.1.6.4), encoded by CTSA and GLB1 and GALNS and NEU1. PMID 11550799, 1755850, 1794986, 1953646, 2111707, 3143362, 39554, 7213753, 7575473, 8985184, 9020182, 9054950.
- 2 H2O + Keratan Sulfate I, Degradation Product 5 -> 2 D-Galactose + Keratan Sulfate I, Degradation Product 6 in the lysosome. Beta-Galactosidase, Lysosomal (EC 3.2.1.23), encoded by (CTSA and GLB1 and GALNS and NEU1) or (CTSA and GLB1). PMID 11550799, 1755850, 1794986, 1953646, 2111707, 3143362, 39554, 7213753, 7575473, 8985184, 9020182, 9054950.
- 3 H2O + Keratan Sulfate I, Degradation Product 6 -> H+ + 2 N-Acetyl-D-Glucosamine + Sulfate + Keratan Sulfate I, Degradation Product 8 in the lysosome. Beta-N-Acetylhexosaminidase A, Lysosomal, encoded by HEXA or (HEXA and HEXB). PMID 10336991, 11707436, 12706724, 8993162. Note that this reaction is specific to beta-N-acetylhexosaminidase A and cannot be catalyzed by beta-N-acetylhexosaminidase B (or presumably beta-N-acetylhexosaminidase S). This is also a lumped reaction, representing the cleavage of GalNAc4S or GalNAc6S and N-acetylgalactosamine 4-sulfatase or 6-sulfatase. NCD
- H2O + Keratan Sulfate I, Degradation Product 8 -> D-Galactose + Keratan Sulfate I, Degradation Product 9 in the lysosome. Beta-Galactosidase, Lysosomal (EC 3.2.1.23), encoded by (CTSA and GLB1 and GALNS and NEU1) or (CTSA and GLB1). PMID 11550799, 1755850, 1794986, 1953646, 2111707, 3143362, 39554, 7213753, 7575473, 8985184, 9020182, 9054950.
- 2 H2O + Keratan Sulfate I, Degradation Product 9 -> H+ + N-Acetyl-D-Glucosamine + Sulfate + Keratan Sulfate I, Degradation Product 11 in the lysosome. Beta-N-Acetylhexosaminidase A, Lysosomal (EC 3.2.1.52), encoded by HEXA or (HEXA and HEXB). PMID 10336991, 11707436, 12706724, 8993162. Note that this reaction is specific to beta-N-acetylhexosaminidase A and cannot be catalyzed by beta-N-acetylhexosaminidase B (or presumably beta-N-acetylhexosaminidase S). This is also a lumped reaction, representing the cleavage of GalNAc4S or GalNAc6S and N-acetylgalactosamine 4-sulfatase or 6-sulfatase. NCD
- H2O + Keratan Sulfate I, Degradation Product 11 -> D-Galactose + Keratan Sulfate I, Degradation Product 12 in the lysosome. Beta-Galactosidase, Lysosomal (EC 3.2.1.23), encoded by (CTSA and GLB1 and GALNS and NEU1) or (CTSA and GLB1). PMID 11550799, 1755850, 1794986, 1953646, 2111707, 3143362, 39554, 7213753, 7575473, 8985184, 9020182, 9054950.
- 2 H2O + Keratan Sulfate I, Degradation Product 12 -> H+ + N-Acetyl-D-Glucosamine + Sulfate + Keratan Sulfate I, Degradation Product 14 in the lysosome. Beta-N-Acetylhexosaminidase A, Lysosomal (EC 3.2.1.52), encoded by HEXA or (HEXA and HEXB). PMID 10336991, 11707436, 12706724, 8993162. Note that this reaction is specific to beta-N-acetylhexosaminidase A and cannot be catalyzed by beta-N-acetylhexosaminidase B (or presumably beta-N-acetylhexosaminidase S). This is also a lumped reaction, representing the cleavage of GalNAc4S or GalNAc6S and N-acetylgalactosamine 4-sulfatase or 6-sulfatase. NCD
- H2O + Keratan Sulfate I, Degradation Product 14 -> D-Galactose + Keratan Sulfate I, Degradation Product 15 in the lysosome. Beta-Galactosidase, Lysosomal (EC 3.2.1.23), encoded by (CTSA and GLB1 and GALNS and NEU1) or (CTSA and GLB1). PMID 11550799, 1755850, 1794986, 1953646, 2111707, 3143362, 39554, 7213753, 7575473, 8985184, 9020182, 9054950.
- 2 H2O + Keratan Sulfate I, Degradation Product 15 -> H+ + N-Acetyl-D-Glucosamine + Sulfate + Keratan Sulfate I, Degradation Product 17 in the lysosome. Beta-N-Acetylhexosaminidase A, Lysosomal (EC 3.2.1.52), encoded by HEXA or (HEXA and HEXB). PMID 10336991, 11707436, 12706724, 8993162. Note that this reaction is specific to beta-N-acetylhexosaminidase A and cannot be catalyzed by beta-N-acetylhexosaminidase B (or presumably beta-N-acetylhexosaminidase S). This is also a lumped reaction, representing the cleavage of GalNAc4S or GalNAc6S and N-acetylgalactosamine 4-sulfatase or 6-sulfatase. NCD
- H2O + Keratan Sulfate I, Degradation Product 17 -> D-Galactose + Keratan Sulfate I, Degradation Product 18 in the lysosome. Beta-Galactosidase, Lysosomal (EC 3.2.1.23), encoded by (CTSA and GLB1 and GALNS and NEU1) or (CTSA and GLB1). PMID 11550799, 1755850, 1794986, 1953646, 2111707, 3143362, 39554, 7213753, 7575473, 8985184, 9020182, 9054950.
- 2 H2O + Keratan Sulfate I, Degradation Product 18 -> H+ + N-Acetyl-D-Glucosamine + Sulfate + Keratan Sulfate I, Degradation Product 20 in the lysosome. Beta-N-Acetylhexosaminidase A, Lysosomal (EC 3.2.1.52), encoded by HEXA or (HEXA and HEXB). PMID 10336991, 11707436, 12706724, 8993162. Note that this reaction is specific to beta-N-acetylhexosaminidase A and cannot be catalyzed by beta-N-acetylhexosaminidase B (or presumably beta-N-acetylhexosaminidase S). This is also a lumped reaction, representing the cleavage of GalNAc4S or GalNAc6S and N-acetylgalactosamine 4-sulfatase or 6-sulfatase. NCD
- H2O + Keratan Sulfate I, Degradation Product 20 -> D-Galactose + Keratan Sulfate I, Degradation Product 21 in the lysosome. Beta-Galactosidase, Lysosomal (EC 3.2.1.23), encoded by (CTSA and GLB1 and GALNS and NEU1) or (CTSA and GLB1). PMID 11550799, 1755850, 1794986, 1953646, 2111707, 3143362, 39554, 7213753, 7575473, 8985184, 9020182, 9054950.
- 2 H2O + Keratan Sulfate I, Degradation Product 21 -> H+ + N-Acetyl-D-Glucosamine + Sulfate + Keratan Sulfate I, Degradation Product 23 in the lysosome. Beta-N-Acetylhexosaminidase A, Lysosomal (EC 3.2.1.52), encoded by HEXA or (HEXA and HEXB). PMID 10336991, 11707436, 12706724, 8993162. Note that this reaction is specific to beta-N-acetylhexosaminidase A and cannot be catalyzed by beta-N-acetylhexosaminidase B (or presumably beta-N-acetylhexosaminidase S). This is also a lumped reaction, representing the cleavage of GalNAc4S or GalNAc6S and N-acetylgalactosamine 4-sulfatase or 6-sulfatase. NCD
- H2O + Keratan Sulfate I, Degradation Product 23 -> D-Galactose + Keratan Sulfate I, Degradation Product 24 in the lysosome. Beta-Galactosidase, Lysosomal (EC 3.2.1.23), encoded by (CTSA and GLB1 and GALNS and NEU1) or (CTSA and GLB1). PMID 11550799, 1755850, 1794986, 1953646, 2111707, 3143362, 39554, 7213753, 7575473, 8985184, 9020182, 9054950.
- 2 H2O + Keratan Sulfate I, Degradation Product 24 -> H+ + N-Acetyl-D-Glucosamine + Sulfate + Keratan Sulfate I, Degradation Product 26 in the lysosome. Beta-N-Acetylhexosaminidase A, Lysosomal (EC 3.2.1.52), encoded by HEXA or (HEXA and HEXB). PMID 10336991, 11707436, 12706724, 8993162. Note that this reaction is specific to beta-N-acetylhexosaminidase A and cannot be catalyzed by beta-N-acetylhexosaminidase B (or presumably beta-N-acetylhexosaminidase S). This is also a lumped reaction, representing the cleavage of GalNAc4S or GalNAc6S and N-acetylgalactosamine 4-sulfatase or 6-sulfatase. NCD
- H2O + Keratan Sulfate I, Degradation Product 26 -> D-Galactose + Keratan Sulfate I, Degradation Product 27 in the lysosome. Beta-Galactosidase, Lysosomal (EC 3.2.1.23), encoded by (CTSA and GLB1 and GALNS and NEU1) or (CTSA and GLB1). PMID 11550799, 1755850, 1794986, 1953646, 2111707, 3143362, 39554, 7213753, 7575473, 8985184, 9020182, 9054950.
- 2 H2O + Keratan Sulfate I, Degradation Product 27 -> H+ + N-Acetyl-D-Glucosamine + Sulfate + Keratan Sulfate I, Degradation Product 29 in the lysosome. Beta-N-Acetylhexosaminidase A, Lysosomal (EC 3.2.1.52), encoded by HEXA or (HEXA and HEXB). PMID 10336991, 11707436, 12706724, 8993162. Note that this reaction is specific to beta-N-acetylhexosaminidase A and cannot be catalyzed by beta-N-acetylhexosaminidase B (or presumably beta-N-acetylhexosaminidase S). This is also a lumped reaction, representing the cleavage of GalNAc4S or GalNAc6S and N-acetylgalactosamine 4-sulfatase or 6-sulfatase. NCD
- H2O + Keratan Sulfate I, Degradation Product 29 -> D-Galactose + Keratan Sulfate I, Degradation Product 30 in the lysosome. Beta-Galactosidase, Lysosomal (EC 3.2.1.23), encoded by (CTSA and GLB1 and GALNS and NEU1) or (CTSA and GLB1). PMID 11550799, 1755850, 1794986, 1953646, 2111707, 3143362, 39554, 7213753, 7575473, 8985184, 9020182, 9054950.
- 2 H2O + Keratan Sulfate I, Degradation Product 30 -> H+ + N-Acetyl-D-Glucosamine + Sulfate + Keratan Sulfate I, Degradation Product 32 in the lysosome. Beta-N-Acetylhexosaminidase A, Lysosomal (EC 3.2.1.52), encoded by HEXA or (HEXA and HEXB). PMID 10336991, 11707436, 12706724, 8993162. Note that this reaction is specific to beta-N-acetylhexosaminidase A and cannot be catalyzed by beta-N-acetylhexosaminidase B (or presumably beta-N-acetylhexosaminidase S). This is also a lumped reaction, representing the cleavage of GalNAc4S or GalNAc6S and N-acetylgalactosamine 4-sulfatase or 6-sulfatase. NCD
- H2O + Keratan Sulfate I, Degradation Product 32 -> D-Galactose + Keratan Sulfate I, Degradation Product 33 in the lysosome. Beta-Galactosidase, Lysosomal (EC 3.2.1.23), encoded by (CTSA and GLB1 and GALNS and NEU1) or (CTSA and GLB1). PMID 11550799, 1755850, 1794986, 1953646, 2111707, 3143362, 39554, 7213753, 7575473, 8985184, 9020182, 9054950.
- 2 H2O + Keratan Sulfate I, Degradation Product 33 -> H+ + N-Acetyl-D-Glucosamine + Sulfate + Keratan Sulfate I, Degradation Product 35 in the lysosome. Beta-N-Acetylhexosaminidase A, Lysosomal (EC 3.2.1.52), encoded by HEXA or (HEXA and HEXB). PMID 10336991, 11707436, 12706724, 8993162. Note that this reaction is specific to beta-N-acetylhexosaminidase A and cannot be catalyzed by beta-N-acetylhexosaminidase B (or presumably beta-N-acetylhexosaminidase S). This is also a lumped reaction, representing the cleavage of GalNAc4S or GalNAc6S and N-acetylgalactosamine 4-sulfatase or 6-sulfatase. NCD
- H2O + Keratan Sulfate I, Degradation Product 35 -> D-Galactose + Keratan Sulfate I, Degradation Product 36 in the lysosome. Beta-Galactosidase, Lysosomal (EC 3.2.1.23), encoded by (CTSA and GLB1 and GALNS and NEU1) or (CTSA and GLB1). PMID 11550799, 1755850, 1794986, 1953646, 2111707, 3143362, 39554, 7213753, 7575473, 8985184, 9020182, 9054950.
- 2 H2O + Keratan Sulfate I, Degradation Product 36 -> H+ + N-Acetyl-D-Glucosamine + Sulfate + Keratan Sulfate I, Degradation Product 38 in the lysosome. Beta-N-Acetylhexosaminidase A, Lysosomal (EC 3.2.1.52), encoded by HEXA or (HEXA and HEXB). PMID 10336991, 11707436, 12706724, 8993162. Note that this reaction is specific to beta-N-acetylhexosaminidase A and cannot be catalyzed by beta-N-acetylhexosaminidase B (or presumably beta-N-acetylhexosaminidase S). This is also a lumped reaction, representing the cleavage of GalNAc4S or GalNAc6S and N-acetylgalactosamine 4-sulfatase or 6-sulfatase. NCD
- H2O + Keratan Sulfate I, Degradation Product 38 -> D-Galactose + Keratan Sulfate I, Degradation Product 39 in the lysosome. Beta-Galactosidase, Lysosomal (EC 3.2.1.23), encoded by (CTSA and GLB1 and GALNS and NEU1) or (CTSA and GLB1). PMID 11550799, 1755850, 1794986, 1953646, 2111707, 3143362, 39554, 7213753, 7575473, 8985184, 9020182, 9054950.
- H2O + Keratan Sulfate I, Degradation Product 39 -> N-Acetyl-D-Glucosamine + Keratan Sulfate I, Degradation Product 40 in the lysosome. Beta-N-Acetylhexosaminidase, Lysosomal (EC 3.2.1.52), encoded by HEXA or HEXB or (HEXA and HEXB). PMID 10336991, 11707436, 12706724, 8993162.
- H2O + Keratan Sulfate I, Degradation Product 40 -> D-Galactose + Keratan Sulfate I, Degradation Product 41 in the lysosome. Beta-Galactosidase, Lysosomal (EC 3.2.1.23), encoded by (CTSA and GLB1 and GALNS and NEU1) or (CTSA and GLB1). PMID 11550799, 1755850, 1794986, 1953646, 2111707, 3143362, 39554, 7213753, 7575473, 8985184, 9020182, 9054950.
- H2O + Keratan Sulfate I, Degradation Product 41 -> (Alpha-D-Mannosyl)2-Beta-D-Mannosyl-N-Acetylglucosamine + N-Acetyl-D-Glucosamine in the lysosome. Beta-N-Acetylhexosaminidase, Lysosomal (EC 3.2.1.52), encoded by (HEXA and HEXB) or HEXA or HEXB. PMID 10336991, 11707436, 12706724, 8993162.
- H2O + Keratan Sulfate I, Degradation Product 6 <-> H+ + Sulfate + Keratan Sulfate I, Degradation Product 7 in the lysosome. N-Acetylglucosamine-6-Sulfatase, Lysosomal (EC 3.1.6.14), encoded by GNS. PMID 3196333, 3689314, 3689315.
- 2 H2O + Keratan Sulfate I, Degradation Product 7 -> 2 N-Acetyl-D-Glucosamine + Keratan Sulfate I, Degradation Product 8 in the lysosome. Beta-N-Acetylhexosaminidase, Lysosomal (EC 3.2.1.52), encoded by HEXA or HEXB or (HEXA and HEXB). PMID 10336991, 11707436, 12706724, 8993162.
- H2O + Keratan Sulfate I, Degradation Product 9 <-> H+ + Sulfate + Keratan Sulfate I, Degradation Product 10 in the lysosome. N-Acetylglucosamine-6-Sulfatase, Lysosomal (EC 3.1.6.14), encoded by GNS. PMID 3196333, 3689314, 3689315.
- H2O + Keratan Sulfate I, Degradation Product 10 -> N-Acetyl-D-Glucosamine + Keratan Sulfate I, Degradation Product 11 in the lysosome. Beta-N-Acetylhexosaminidase, Lysosomal (EC 3.2.1.52), encoded by HEXA or (HEXA and HEXB). PMID 10336991, 11707436, 12706724, 8993162.
- H2O + Keratan Sulfate I, Degradation Product 12 <-> H+ + Sulfate + Keratan Sulfate I, Degradation Product 13 in the lysosome. N-Acetylglucosamine-6-Sulfatase, Lysosomal (EC 3.1.6.14), encoded by GNS. PMID 3196333, 3689314, 3689315.
- H2O + Keratan Sulfate I, Degradation Product 13 -> N-Acetyl-D-Glucosamine + Keratan Sulfate I, Degradation Product 14 in the lysosome. Beta-N-Acetylhexosaminidase, Lysosomal (EC 3.2.1.52), encoded by HEXA or HEXB or (HEXA and HEXB). PMID 10336991, 11707436, 12706724, 8993162.
- H2O + Keratan Sulfate I, Degradation Product 15 <-> H+ + Sulfate + Keratan Sulfate I, Degradation Product 16 in the lysosome. N-Acetylglucosamine-6-Sulfatase, Lysosomal (EC 3.1.6.14), encoded by GNS. PMID 3196333, 3689314, 3689315.
- H2O + Keratan Sulfate I, Degradation Product 16 -> N-Acetyl-D-Glucosamine + Keratan Sulfate I, Degradation Product 17 in the lysosome. Beta-N-Acetylhexosaminidase, Lysosomal (EC 3.2.1.52), encoded by HEXA or HEXB or (HEXA and HEXB). PMID 10336991, 11707436, 12706724, 8993162.
- H2O + Keratan Sulfate I, Degradation Product 18 <-> H+ + Sulfate + Keratan Sulfate I, Degradation Product 19 in the lysosome. N-Acetylglucosamine-6-Sulfatase, Lysosomal (EC 3.1.6.14), encoded by GNS. PMID 3196333, 3689314, 3689315.
- H2O + Keratan Sulfate I, Degradation Product 19 -> N-Acetyl-D-Glucosamine + Keratan Sulfate I, Degradation Product 20 in the lysosome. Beta-N-Acetylhexosaminidase, Lysosomal (EC 3.2.1.52), encoded by (HEXA and HEXB) or HEXA or HEXB. PMID 10336991, 11707436, 12706724, 8993162.
- H2O + Keratan Sulfate I, Degradation Product 21 <-> H+ + Sulfate + Keratan Sulfate I, Degradation Product 22 in the lysosome. N-Acetylglucosamine-6-Sulfatase, Lysosomal (EC 3.1.6.14), encoded by GNS. PMID 3196333, 3689314, 3689315.
- H2O + Keratan Sulfate I, Degradation Product 22 -> N-Acetyl-D-Glucosamine + Keratan Sulfate I, Degradation Product 23 in the lysosome. Beta-N-Acetylhexosaminidase, Lysosomal (EC 3.2.1.52), encoded by (HEXA and HEXB) or HEXA or HEXB. PMID 10336991, 11707436, 12706724, 8993162.
- H2O + Keratan Sulfate I, Degradation Product 24 <-> H+ + Sulfate + Keratan Sulfate I, Degradation Product 25 in the lysosome. N-Acetylglucosamine-6-Sulfatase, Lysosomal (EC 3.1.6.14), encoded by GNS. PMID 3196333, 3689314, 3689315.
- H2O + Keratan Sulfate I, Degradation Product 25 -> N-Acetyl-D-Glucosamine + Keratan Sulfate I, Degradation Product 26 in the lysosome. Beta-N-Acetylhexosaminidase, Lysosomal (EC 3.2.1.52), encoded by (HEXA and HEXB) or HEXA or HEXB. PMID 10336991, 11707436, 12706724, 8993162.
- H2O + Keratan Sulfate I, Degradation Product 27 <-> H+ + Sulfate + Keratan Sulfate I, Degradation Product 28 in the lysosome. N-Acetylglucosamine-6-Sulfatase, Lysosomal (EC 3.1.6.14), encoded by GNS. PMID 3196333, 3689314, 3689315.
- H2O + Keratan Sulfate I, Degradation Product 28 -> N-Acetyl-D-Glucosamine + Keratan Sulfate I, Degradation Product 29 in the lysosome. Beta-N-Acetylhexosaminidase, Lysosomal (EC 3.2.1.52), encoded by HEXA or HEXB or (HEXA and HEXB). PMID 10336991, 11707436, 12706724, 8993162.
- H2O + Keratan Sulfate I, Degradation Product 30 <-> H+ + Sulfate + Keratan Sulfate I, Degradation Product 31 in the lysosome. N-Acetylglucosamine-6-Sulfatase, Lysosomal (EC 3.1.6.14), encoded by GNS. PMID 3196333, 3689314, 3689315.
- H2O + Keratan Sulfate I, Degradation Product 31 -> N-Acetyl-D-Glucosamine + Keratan Sulfate I, Degradation Product 32 in the lysosome. Beta-N-Acetylhexosaminidase, Lysosomal (EC 3.2.1.52), encoded by HEXA or (HEXA and HEXB). PMID 10336991, 11707436, 12706724, 8993162.
- H2O + Keratan Sulfate I, Degradation Product 33 <-> H+ + Sulfate + Keratan Sulfate I, Degradation Product 34 in the lysosome. N-Acetylglucosamine-6-Sulfatase, Lysosomal (EC 3.1.6.14), encoded by GNS. PMID 3196333, 3689314, 3689315.
- H2O + Keratan Sulfate I, Degradation Product 34 -> N-Acetyl-D-Glucosamine + Keratan Sulfate I, Degradation Product 35 in the lysosome. Beta-N-Acetylhexosaminidase, Lysosomal (EC 3.2.1.52), encoded by (HEXA and HEXB) or HEXA or HEXB. PMID 10336991, 11707436, 12706724, 8993162.
- H2O + Keratan Sulfate I, Degradation Product 36 <-> H+ + Sulfate + Keratan Sulfate I, Degradation Product 37 in the lysosome. N-Acetylglucosamine-6-Sulfatase, Lysosomal (EC 3.1.6.14), encoded by GNS. PMID 3196333, 3689314, 3689315.
- H2O + Keratan Sulfate I, Degradation Product 37 -> N-Acetyl-D-Glucosamine + Keratan Sulfate I, Degradation Product 38 in the lysosome. Beta-N-Acetylhexosaminidase, Lysosomal (EC 3.2.1.52), encoded by (HEXA and HEXB) or HEXA or HEXB. PMID 10336991, 11707436, 12706724, 8993162.
- H2O + Keratan Sulfate Ii (Core 2-Linked), Degradation Product 1 <-> H+ + Sulfate + Keratan Sulfate Ii (Core 2-Linked), Degradation Product 2 in the lysosome. Galactose-6-Sulfate Sulfatase, Lysosomal (EC 3.1.6.4), encoded by CTSA and GLB1 and GALNS and NEU1. PMID 11550799, 1755850, 1794986, 1953646, 2111707, 3143362, 39554, 7213753, 7575473, 8985184, 9020182, 9054950.
- 2 H2O + Keratan Sulfate Ii (Core 2-Linked), Degradation Product 2 -> 2 D-Galactose + Keratan Sulfate Ii (Core 2-Linked), Degradation Product 3 in the lysosome. Beta-Galactosidase, Lysosomal (EC 3.2.1.23), encoded by (CTSA and GLB1 and GALNS and NEU1) or (CTSA and GLB1). PMID 11550799, 1755850, 1794986, 1953646, 2111707, 3143362, 39554, 7213753, 7575473, 8985184, 9020182, 9054950.
- 2 H2O + Keratan Sulfate Ii (Core 2-Linked), Degradation Product 3 -> H+ + N-Acetyl-D-Glucosamine + Sulfate + Keratan Sulfate Ii (Core 2-Linked), Degradation Product 5 in the lysosome. Beta-N-Acetylhexosaminidase A, Lysosomal (EC 3.2.1.52), encoded by HEXA or (HEXA and HEXB). PMID 10336991, 11707436, 12706724, 8993162. Note that this reaction is specific to beta-N-acetylhexosaminidase A and cannot be catalyzed by beta-N-acetylhexosaminidase B (or presumably beta-N-acetylhexosaminidase S). This is also a lumped reaction, representing the cleavage of GalNAc4S or GalNAc6S and N-acetylgalactosamine 4-sulfatase or 6-sulfatase. NCD
- H2O + Keratan Sulfate Ii (Core 2-Linked), Degradation Product 5 -> D-Galactose + Keratan Sulfate Ii (Core 2-Linked), Degradation Product 6 in the lysosome. Beta-Galactosidase, Lysosomal (EC 3.2.1.23), encoded by (CTSA and GLB1 and GALNS and NEU1) or (CTSA and GLB1). PMID 11550799, 1755850, 1794986, 1953646, 2111707, 3143362, 39554, 7213753, 7575473, 8985184, 9020182, 9054950.
- 2 H2O + Keratan Sulfate Ii (Core 2-Linked), Degradation Product 6 -> H+ + N-Acetyl-D-Glucosamine + Sulfate + Keratan Sulfate Ii (Core 2-Linked), Degradation Product 8 in the lysosome. Beta-N-Acetylhexosaminidase A, Lysosomal (EC 3.2.1.52), encoded by HEXA or (HEXA and HEXB). PMID 10336991, 11707436, 12706724, 8993162. Note that this reaction is specific to beta-N-acetylhexosaminidase A and cannot be catalyzed by beta-N-acetylhexosaminidase B (or presumably beta-N-acetylhexosaminidase S). This is also a lumped reaction, representing the cleavage of GalNAc4S or GalNAc6S and N-acetylgalactosamine 4-sulfatase or 6-sulfatase. NCD
- H2O + Keratan Sulfate Ii (Core 2-Linked), Degradation Product 8 -> D-Galactose + Keratan Sulfate Ii (Core 2-Linked), Degradation Product 9 in the lysosome. Beta-Galactosidase, Lysosomal (EC 3.2.1.23), encoded by (CTSA and GLB1 and GALNS and NEU1) or (CTSA and GLB1). PMID 11550799, 1755850, 1794986, 1953646, 2111707, 3143362, 39554, 7213753, 7575473, 8985184, 9020182, 9054950.
- H2O + Keratan Sulfate Ii (Core 2-Linked), Degradation Product 9 -> N-Acetyl-D-Glucosamine + F1Alpha in the lysosome. Beta-N-Acetylhexosaminidase, Lysosomal (EC 3.2.1.52), encoded by (HEXA and HEXB) or HEXA or HEXB. PMID 10336991, 11707436, 12706724, 8993162.
- H2O + F1Alpha -> D-Galactose + Core 6 in the lysosome. Beta-Galactosidase, Lysosomal (EC 3.2.1.18), encoded by (CTSA and GLB1 and GALNS and NEU1) or (CTSA and GLB1). PMID 11550799, 1755850, 1794986, 1953646, 2111707, 3143362, 39554, 7213753, 7575473, 8985184, 9020182, 9054950.
- H2O + Core 6 -> N-Acetyl-D-Glucosamine + Tn Antigen in the lysosome. N-Acetylglucosaminidase, Lysosomal, no gene assigned. EC 3.2.1.- This reaction is my best guess at how the GlcNAc-beta-1,6-GalNAc linkage is cleaved. NCD
- H+ + Uridine Diphosphate + Tn Antigen -> Protein-Linked Serine Or Threonine Residue (O-Glycosylation Site) + Uridine-5'-Diphosphate-N-Acetyl-D-Galactosamine in the lysosome. N-Acetylgalactosaminidase, Alpha- (EC 3.2.1.49), encoded by NAGA. PMID 2174888, 2551294. Alpha-galactosidase B NJ
- H+ + Uridine Diphosphate + Tn Antigen -> Protein-Linked Serine Residue (Glycosaminoglycan Attachment Site) + Uridine-5'-Diphosphate-N-Acetyl-D-Galactosamine in the lysosome. Alpha-N-Acetylgalactosaminidase (EC 3.2.1.49), encoded by NAGA.
- H2O + Keratan Sulfate Ii (Core 2-Linked), Degradation Product 3 <-> H+ + Sulfate + Keratan Sulfate Ii (Core 2-Linked), Degradation Product 4 in the lysosome. N-Acetylglucosamine-6-Sulfatase, Lysosomal (EC 3.1.6.14), encoded by GNS. PMID 3196333, 3689314, 3689315.
- H2O + Keratan Sulfate Ii (Core 2-Linked), Degradation Product 4 -> N-Acetyl-D-Glucosamine + Keratan Sulfate Ii (Core 2-Linked), Degradation Product 5 in the lysosome. Beta-N-Acetylhexosaminidase, Lysosomal (EC 3.2.1.52), encoded by (HEXA and HEXB) or HEXA or HEXB. PMID 10336991, 11707436, 12706724, 8993162.
- H2O + Keratan Sulfate Ii (Core 2-Linked), Degradation Product 6 <-> H+ + Sulfate + Keratan Sulfate Ii (Core 2-Linked), Degradation Product 7 in the lysosome. N-Acetylglucosamine-6-Sulfatase, Lysosomal (EC 3.1.6.14), encoded by GNS. PMID 3196333, 3689314, 3689315.
- H2O + Keratan Sulfate Ii (Core 2-Linked), Degradation Product 7 -> N-Acetyl-D-Glucosamine + Keratan Sulfate Ii (Core 2-Linked), Degradation Product 8 in the lysosome. Beta-N-Acetylhexosaminidase, Lysosomal (EC 3.2.1.52), encoded by HEXA or HEXB or (HEXA and HEXB). PMID 10336991, 11707436, 12706724, 8993162.
- H2O + Keratan Sulfate Ii (Core 4-Linked), Degradation Product 1 <-> H+ + Sulfate + Keratan Sulfate Ii (Core 4-Linked), Degradation Product 2 in the lysosome. Galactose-6-Sulfate Sulfatase, Lysosomal (EC 3.1.6.4), encoded by CTSA and GLB1 and GALNS and NEU1. PMID 11550799, 1755850, 1794986, 1953646, 2111707, 3143362, 39554, 7213753, 7575473, 8985184, 9020182, 9054950.
- 2 H2O + Keratan Sulfate Ii (Core 4-Linked), Degradation Product 2 -> 2 D-Galactose + Keratan Sulfate Ii (Core 4-Linked), Degradation Product 3 in the lysosome. Beta-Galactosidase, Lysosomal (EC 3.2.1.23), encoded by (CTSA and GLB1 and GALNS and NEU1) or (CTSA and GLB1). PMID 11550799, 1755850, 1794986, 1953646, 2111707, 3143362, 39554, 7213753, 7575473, 8985184, 9020182, 9054950.
- 3 H2O + Keratan Sulfate Ii (Core 4-Linked), Degradation Product 3 -> H+ + 2 N-Acetyl-D-Glucosamine + Sulfate + Keratan Sulfate Ii (Core 2-Linked), Degradation Product 5 in the lysosome. Beta-N-Acetylhexosaminidase A, Lysosomal, encoded by HEXA or (HEXA and HEXB). PMID 10336991, 11707436, 12706724, 8993162. Note that this reaction is specific to beta-N-acetylhexosaminidase A and cannot be catalyzed by beta-N-acetylhexosaminidase B (or presumably beta-N-acetylhexosaminidase S). This is also a lumped reaction, representing the cleavage of GalNAc4S or GalNAc6S and N-acetylgalactosamine 4-sulfatase or 6-sulfatase. NCD
- H2O + Keratan Sulfate Ii (Core 4-Linked), Degradation Product 3 <-> H+ + Sulfate + Keratan Sulfate Ii (Core 4-Linked), Degradation Product 4 in the lysosome. N-Acetylglucosamine-6-Sulfatase, Lysosomal (EC 3.1.6.14), encoded by GNS. PMID 3196333, 3689314, 3689315.
- 2 H2O + Keratan Sulfate Ii (Core 4-Linked), Degradation Product 4 -> 2 N-Acetyl-D-Glucosamine + Keratan Sulfate Ii (Core 2-Linked), Degradation Product 5 in the lysosome. Beta-N-Acetylhexosaminidase, Lysosomal (EC 3.2.1.52), encoded by (HEXA and HEXB) or HEXA or HEXB. PMID 10336991, 11707436, 12706724, 8993162.
- H2O + Keratan Sulfate Ii (Core 2-Linked) -> N-Acetylneuraminate + Keratan Sulfate Ii (Core 2-Linked), Degradation Product 1 in the lysosome. Sialidase, Lysosomal (EC 3.2.1.18), encoded by CTSA and GLB1 and GALNS and NEU1. PMID 11550799, 1755850, 1794986, 1953646, 2111707, 3143362, 39554, 7213753, 7575473, 8985184, 9020182, 9054950.
- H2O + Keratan Sulfate Ii (Core 4-Linked) -> N-Acetylneuraminate + Keratan Sulfate Ii (Core 4-Linked), Degradation Product 1 in the lysosome. Sialidase, Lysosomal (EC 3.2.1.18), encoded by CTSA and GLB1 and GALNS and NEU1. PMID 11550799, 1755850, 1794986, 1953646, 2111707, 3143362, 39554, 7213753, 7575473, 8985184, 9020182, 9054950.

Genes: FUCA2, FUCA1, CTSA, GLB1, GALNS, NEU1, AGA, HEXA, HEXB, NAGA, GNS